# Nucleotide metabolism - Vibrio sinaloensis
KEGG pathway vsi01232
Organism: Vibrio sinaloensis (Prokaryotes > Bacteria > other Gammaproteobacteria > Vibrio)
Genes are placed on KEGG's reference pathway by orthology. The organism may not use every step.
Only part of this genome's gene assignments is listed here.
Class: Pathway map

Deoxyribonucleotide biosynthesis, ADP/GDP/CDP/UDP => dATP/dGTP/dCTP/dUTP (module M00053, complete in this genome)
1. ADP => dADP. dADP + Thioredoxin disulfide + H2O <=> Thioredoxin + ADP (R02017, EC 1.17.4.1). Catalysed by ribonucleoside-diphosphate reductase alpha chain: nrdA (MTO69_06020); ribonucleoside-diphosphate reductase beta chain: nrdB (MTO69_06015).
2. dADP <=> dATP. ATP + dADP <=> ADP + dATP (R01137, EC 2.7.4.6). Catalysed by nucleoside-diphosphate kinase: ndk (MTO69_10775).
3. New starting compound: GDP => dGDP. dGDP + Thioredoxin disulfide + H2O <=> GDP + Thioredoxin (R02019, EC 1.17.4.1). Catalysed by ribonucleoside-diphosphate reductase alpha chain: nrdA; ribonucleoside-diphosphate reductase beta chain: nrdB.
4. dGDP <=> dGTP. ATP + dGDP <=> ADP + dGTP (R01857, EC 2.7.4.6). Catalysed by nucleoside-diphosphate kinase: ndk.
5. New starting compound: CDP => dCDP. dCDP + Thioredoxin disulfide + H2O <=> Thioredoxin + CDP (R02024, EC 1.17.4.1). Catalysed by ribonucleoside-diphosphate reductase alpha chain: nrdA; ribonucleoside-diphosphate reductase beta chain: nrdB.
6. dCDP <=> dCTP. ATP + dCDP <=> ADP + dCTP (R02326, EC 2.7.4.6). Catalysed by nucleoside-diphosphate kinase: ndk.
7. New starting compound: UDP <=> dUDP. dUDP + Thioredoxin disulfide + H2O <=> Thioredoxin + UDP (R02018, EC 1.17.4.1). Catalysed by ribonucleoside-diphosphate reductase alpha chain: nrdA; ribonucleoside-diphosphate reductase beta chain: nrdB.
8. dUDP <=> dUTP. ATP + dUDP <=> ADP + dUTP (R02331, EC 2.7.4.6). Catalysed by nucleoside-diphosphate kinase: ndk.

Guanine ribonucleotide biosynthesis, IMP => GDP,GTP (module M00050, complete in this genome)
1. IMP => Xanthosine 5'-phosphate. IMP + NAD+ + H2O <=> Xanthosine 5'-phosphate + NADH + H+ (R01130, EC 1.1.1.205). Catalysed by IMP dehydrogenase: guaB (MTO69_10200).
2. Xanthosine 5'-phosphate => GMP. ATP + Xanthosine 5'-phosphate + Ammonia <=> AMP + Diphosphate + GMP (R01230, EC 6.3.5.2). Catalysed by GMP synthase (glutamine-hydrolysing): guaA (MTO69_10195). Alternatively: ATP + Xanthosine 5'-phosphate + L-Glutamine + H2O <=> AMP + Diphosphate + GMP + L-Glutamate (R01231, EC 6.3.5.2). Catalysed by GMP synthase (glutamine-hydrolysing): guaA.
3. GMP <=> GDP. ATP + GMP <=> ADP + GDP (R00332, EC 2.7.4.8). Catalysed by guanylate kinase: gmk (MTO69_00485).
4. GDP <=> GTP. ATP + GDP <=> ADP + GTP (R00330, EC 2.7.4.6). Catalysed by nucleoside-diphosphate kinase: ndk.

Pyrimidine ribonucleotide biosynthesis, UMP => UDP/UTP,CDP/CTP (module M00052, complete in this genome)
1. UMP <=> UDP. ATP + UMP <=> ADP + UDP (R00158, EC 2.7.4.22). Catalysed by uridylate kinase: pyrH (MTO69_03125).
2. UDP <=> UTP. ATP + UDP <=> ADP + UTP (R00156, EC 2.7.4.6). Catalysed by nucleoside-diphosphate kinase: ndk.
3. UTP => CTP. ATP + UTP + Ammonia <=> ADP + Orthophosphate + CTP (R00571, EC 6.3.4.2). Catalysed by CTP synthase: MTO69_02295. Alternatively: ATP + UTP + L-Glutamine + H2O <=> ADP + Orthophosphate + CTP + L-Glutamate (R00573, EC 6.3.4.2). Catalysed by CTP synthase: MTO69_02295.
4. CTP <=> CDP. ATP + CDP <=> ADP + CTP (R00570, EC 2.7.4.6). Catalysed by nucleoside-diphosphate kinase: ndk.

Adenine ribonucleotide degradation, AMP => Urate (module M00958, complete in this genome)
1. AMP => IMP. Reaction R00181.
2. IMP => Inosine. IMP + H2O <=> Inosine + Orthophosphate (R01126, EC 3.1.3.5). Catalysed by 5'-nucleotidase: MTO69_14030; 5'/3'-nucleotidase: surE (MTO69_11535); 5'-nucleotidase / UDP-sugar diphosphatase: ushA (MTO69_03920).
3. From the substrate of step 1: AMP => Adenosine. AMP + H2O <=> Adenosine + Orthophosphate (R00183, EC 3.1.3.5). Catalysed by 5'-nucleotidase: MTO69_14030; 5'/3'-nucleotidase: surE; 5'-nucleotidase / UDP-sugar diphosphatase: ushA.
4. Adenosine => Inosine. Adenosine + H2O <=> Inosine + Ammonia (R01560, EC 3.5.4.4). Catalysed by adenosine deaminase: add (MTO69_00275); purine-nucleoside/S-methyl-5'-thioadenosine phosphorylase / adenosine deaminase: pgeF (MTO69_10875).
5. Inosine <=> Hypoxanthine. Inosine + Orthophosphate <=> Hypoxanthine + alpha-D-Ribose 1-phosphate (R01863, EC 2.4.2.1). Catalysed by purine-nucleoside phosphorylase: deoD (MTO69_02850), deoD (MTO69_15730); purine-nucleoside/S-methyl-5'-thioadenosine phosphorylase / adenosine deaminase: pgeF; purine/pyrimidine-nucleoside phosphorylase: MTO69_17575.
6. Hypoxanthine => Xanthine. Hypoxanthine + NAD+ + H2O <=> Xanthine + NADH + H+ (R01768, EC 1.17.1.4). Catalysed by xanthine dehydrogenase small subunit: xdhA (MTO69_16385); xanthine dehydrogenase large subunit: xdhB (MTO69_16390).
7. Xanthine => Urate. Xanthine + NAD+ + H2O <=> Urate + NADH + H+ (R02103, EC 1.17.1.4). Catalysed by xanthine dehydrogenase small subunit: xdhA; xanthine dehydrogenase large subunit: xdhB.

Adenine ribonucleotide biosynthesis, IMP => ADP,ATP (module M00049, complete in this genome)
1. IMP => N6-(1,2-Dicarboxyethyl)-AMP. GTP + IMP + L-Aspartate <=> GDP + Orthophosphate + N6-(1,2-Dicarboxyethyl)-AMP (R01135, EC 6.3.4.4). Catalysed by adenylosuccinate synthase: MTO69_12360.
2. N6-(1,2-Dicarboxyethyl)-AMP => AMP. N6-(1,2-Dicarboxyethyl)-AMP <=> Fumarate + AMP (R01083, EC 4.3.2.2). Catalysed by adenylosuccinate lyase: purB (MTO69_08220).
3. AMP <=> ADP. ATP + AMP <=> 2 ADP (R00127, EC 2.7.4.3). Catalysed by adenylate kinase: adk (MTO69_03605), MTO69_18520.
4. ADP <=> ATP. ATP + NDP <=> ADP + Nucleoside triphosphate (R00331, EC 2.7.4.6). Catalysed by nucleoside-diphosphate kinase: ndk.

Guanine ribonucleotide degradation, GMP => Urate (module M00959, complete in this genome)
1. GMP => Guanosine. GMP + H2O <=> Guanosine + Orthophosphate (R01227, EC 3.1.3.5). Catalysed by 5'-nucleotidase: MTO69_14030; 5'/3'-nucleotidase: surE; 5'-nucleotidase / UDP-sugar diphosphatase: ushA.
2. Guanosine <=> Guanine. Guanosine + Orthophosphate <=> Guanine + alpha-D-Ribose 1-phosphate (R02147, EC 2.4.2.1). Catalysed by purine-nucleoside phosphorylase: deoD; purine-nucleoside/S-methyl-5'-thioadenosine phosphorylase / adenosine deaminase: pgeF; purine/pyrimidine-nucleoside phosphorylase: MTO69_17575.
3. Guanine => Xanthine. Guanine + H2O <=> Xanthine + Ammonia (R01676, EC 3.5.4.3). Catalysed by guanine deaminase: guaD (MTO69_16410).
4. Xanthine => Urate. Reaction R02103 (xdhA, xdhB), as in step 7 of module M00958.

Pyrimidine deoxyribonucleotide biosynthesis, UDP => dTTP (module M00938, partly present)
1. UDP <=> dUDP. Reaction R02018 (nrdA, nrdB), as in step 7 of module M00053.
2. dUDP <=> dUTP. Reaction R02331 (ndk), as in step 8 of module M00053.
3. dUTP => dUMP. Reaction R02100.
4. dUMP => dTMP. dUMP + 5,10-Methylenetetrahydrofolate <=> Dihydrofolate + dTMP (R02101, EC 2.1.1.45). Catalysed by thymidylate synthase: MTO69_11045.
5. dTMP => dTDP. ATP + dTMP <=> ADP + dTDP (R02094, EC 2.7.4.9). Catalysed by dTMP kinase: tmk (MTO69_04650).
6. dTDP <=> dTTP. ATP + dTDP <=> ADP + dTTP (R02093, EC 2.7.4.6). Catalysed by nucleoside-diphosphate kinase: ndk.

Further reactions
- AMP => Adenine. AMP + H2O <=> Adenine + D-Ribose 5-phosphate (R00182, EC 3.2.2.4). Catalysed by pyrimidine/purine-5'-nucleotide nucleosidase: ppnN (MTO69_09615).
- Adenine <=> AMP. AMP + Diphosphate <=> Adenine + 5-Phospho-alpha-D-ribose 1-diphosphate (R00190, EC 2.4.2.7). Catalysed by adenine phosphoribosyltransferase: apt (MTO69_09065).
- Adenine => Hypoxanthine. Adenine + H2O <=> Hypoxanthine + Ammonia (R01244, EC 3.5.4.2). Catalysed by adenine deaminase: MTO69_04755.
- Hypoxanthine => IMP. IMP + Diphosphate <=> Hypoxanthine + 5-Phospho-alpha-D-ribose 1-diphosphate (R01132, EC 2.4.2.8). Catalysed by hypoxanthine phosphoribosyltransferase: hpt (MTO69_11385).
- GMP => IMP. IMP + Ammonia + NADP+ <=> GMP + NADPH + H+ (R01134, EC 1.7.1.7). Catalysed by GMP reductase: MTO69_18500.
- dGTP => Deoxyguanosine. dGTP + H2O <=> Deoxyguanosine + Triphosphate (R01856, EC 3.1.5.1). Catalysed by dGTPase: MTO69_04765.
- dGMP => Deoxyguanosine. dGMP + H2O <=> Deoxyguanosine + Orthophosphate (R01968, EC 3.1.3.5, 3.1.3.89). Catalysed by 5'-nucleotidase: MTO69_14030; 5'/3'-nucleotidase: surE; 5'-deoxynucleotidase: yfbR (MTO69_04770); 5'-nucleotidase / UDP-sugar diphosphatase: ushA.
- Deoxyguanosine <=> Guanine. Deoxyguanosine + Orthophosphate <=> Guanine + 2-Deoxy-D-ribose 1-phosphate (R01969, EC 2.4.2.1). Catalysed by purine-nucleoside phosphorylase: deoD.
- Guanine => GMP. GMP + Diphosphate <=> Guanine + 5-Phospho-alpha-D-ribose 1-diphosphate (R01229, EC 2.4.2.22, 2.4.2.8). Catalysed by hypoxanthine phosphoribosyltransferase: hpt; xanthine phosphoribosyltransferase: tet(34) (MTO69_03035).
- dGMP <=> dGDP. ATP + dGMP <=> ADP + dGDP (R02090, EC 2.7.4.8). Catalysed by guanylate kinase: gmk.
- CMP => Cytosine. CMP + H2O <=> Cytosine + D-Ribose 5-phosphate (R00510, EC 3.2.2.10). Catalysed by pyrimidine/purine-5'-nucleotide nucleosidase: ppnN.
- Uracil => UMP. UMP + Diphosphate <=> Uracil + 5-Phospho-alpha-D-ribose 1-diphosphate (R00966, EC 2.4.2.9). Catalysed by uracil phosphoribosyltransferase: upp (MTO69_09860).
- UMP => Uridine. UMP + H2O <=> Uridine + Orthophosphate (R00963, EC 3.1.3.5, 3.1.3.-). Catalysed by 5'-nucleotidase: MTO69_14030; 5'/3'-nucleotidase: surE; pyrimidine 5'-nucleotidase: yjjG (MTO69_15090); 5'-nucleotidase / UDP-sugar diphosphatase: ushA.
- Uridine => UMP. ATP + Uridine <=> ADP + UMP (R00964, EC 2.7.1.48). Catalysed by uridine kinase: udk (MTO69_04155).
- UMP => Uracil. UMP + H2O <=> Uracil + D-Ribose 5-phosphate (R12955, EC 3.2.2.10). Catalysed by pyrimidine/purine-5'-nucleotide nucleosidase: ppnN.
- Uridine => UMP. GTP + Uridine <=> GDP + UMP (R00968, EC 2.7.1.48). Catalysed by uridine kinase: udk.
- Uridine <=> Uracil. Uridine + Orthophosphate <=> Uracil + alpha-D-Ribose 1-phosphate (R01876, EC 2.4.2.2, 2.4.2.3). Catalysed by uridine phosphorylase: udp (MTO69_04125); purine/pyrimidine-nucleoside phosphorylase: MTO69_17575.
- CMP => Cytidine. CMP + H2O <=> Cytidine + Orthophosphate (R00511, EC 3.1.3.5, 3.1.3.-). Catalysed by 5'-nucleotidase: MTO69_14030; 5'/3'-nucleotidase: surE; pyrimidine 5'-nucleotidase: yjjG; 5'-nucleotidase / UDP-sugar diphosphatase: ushA.
- Cytidine => CMP. ATP + Cytidine <=> ADP + CMP (R00513, EC 2.7.1.48). Catalysed by uridine kinase: udk.
- CMP <=> CDP. ATP + CMP <=> ADP + CDP (R00512, EC 2.7.4.25). Catalysed by CMP/dCMP kinase: cmk (MTO69_04420).
- Cytidine => CMP. GTP + Cytidine <=> GDP + CMP (R00517, EC 2.7.1.48). Catalysed by uridine kinase: udk.
- Cytidine => Uridine. Cytidine + H2O <=> Uridine + Ammonia (R01878, EC 3.5.4.5). Catalysed by cytidine deaminase: cdd (MTO69_07435).
- Cytidine <=> Cytosine. Cytidine + Orthophosphate <=> Cytosine + alpha-D-Ribose 1-phosphate (R02296, EC 2.4.2.2). Catalysed by purine/pyrimidine-nucleoside phosphorylase: MTO69_17575.
- dCMP => dUMP. dCMP + H2O <=> dUMP + Ammonia (R01663, EC 3.5.4.12). Catalysed by dCMP deaminase: MTO69_17835.
- dUMP => dUDP. ATP + dUMP <=> ADP + dUDP (R02098, EC 2.7.4.9). Catalysed by dTMP kinase: tmk.
- dUMP => Deoxyuridine. dUMP + H2O <=> Deoxyuridine + Orthophosphate (R02102, EC 3.1.3.5, 3.1.3.89, 3.1.3.-). Catalysed by 5'-nucleotidase: MTO69_14030; 5'/3'-nucleotidase: surE; 5'-deoxynucleotidase: yfbR; pyrimidine 5'-nucleotidase: yjjG; 5'-nucleotidase / UDP-sugar diphosphatase: ushA.
- Deoxyuridine => dUMP. ATP + Deoxyuridine <=> ADP + dUMP (R02099, EC 2.7.1.21). Catalysed by thymidine kinase: MTO69_08860.
- dCMP => Deoxycytidine. dCMP + H2O <=> Deoxycytidine + Orthophosphate (R01664, EC 3.1.3.5, 3.1.3.89, 3.1.3.-). Catalysed by 5'-nucleotidase: MTO69_14030; 5'/3'-nucleotidase: surE; 5'-deoxynucleotidase: yfbR; pyrimidine 5'-nucleotidase: yjjG; 5'-nucleotidase / UDP-sugar diphosphatase: ushA.
- dCMP <=> dCDP. ATP + dCMP <=> ADP + dCDP (R01665, EC 2.7.4.25). Catalysed by CMP/dCMP kinase: cmk.
- Deoxycytidine => Deoxyuridine. Deoxycytidine + H2O <=> Deoxyuridine + Ammonia (R02485, EC 3.5.4.5). Catalysed by cytidine deaminase: cdd.
- dTMP => Thymidine. dTMP + H2O <=> Thymidine + Orthophosphate (R01569, EC 3.1.3.5, 3.1.3.89, 3.1.3.-). Catalysed by 5'-nucleotidase: MTO69_14030; 5'/3'-nucleotidase: surE; 5'-deoxynucleotidase: yfbR; pyrimidine 5'-nucleotidase: yjjG; 5'-nucleotidase / UDP-sugar diphosphatase: ushA.
- Thymidine => dTMP. ATP + Thymidine <=> ADP + dTMP (R01567, EC 2.7.1.21). Catalysed by thymidine kinase: MTO69_08860.
- dTMP => Thymine. dTMP + H2O <=> Thymine + 2-Deoxy-D-ribose 1-phosphate (R12956, EC 3.2.2.10). Catalysed by pyrimidine/purine-5'-nucleotide nucleosidase: ppnN.
- Thymidine <=> Thymine. Thymidine + Orthophosphate <=> Thymine + 2-Deoxy-D-ribose 1-phosphate (R01570, EC 2.4.2.2, 2.4.2.4). Catalysed by thymidine phosphorylase: deoA (MTO69_02840); purine/pyrimidine-nucleoside phosphorylase: MTO69_17575.
- dTTP => dTMP. dTTP + H2O <=> dTMP + Diphosphate (R11323, EC 3.6.1.9). Catalysed by nucleoside triphosphate diphosphatase: mazG (MTO69_02290).
- Inosine <=> IMP. ATP + Inosine <=> ADP + IMP (R01131, EC 2.7.1.73). Catalysed by inosine kinase: MTO69_08200, MTO69_14310.
- Adenosine <=> Adenine. Adenosine + Orthophosphate <=> Adenine + alpha-D-Ribose 1-phosphate (R01561, EC 2.4.2.1). Catalysed by purine-nucleoside phosphorylase: deoD; purine-nucleoside/S-methyl-5'-thioadenosine phosphorylase / adenosine deaminase: pgeF; purine/pyrimidine-nucleoside phosphorylase: MTO69_17575.
- Xanthine => Xanthosine 5'-phosphate. Xanthosine 5'-phosphate + Diphosphate <=> Xanthine + 5-Phospho-alpha-D-ribose 1-diphosphate (R02142, EC 2.4.2.22, 2.4.2.8). Catalysed by hypoxanthine phosphoribosyltransferase: hpt; xanthine phosphoribosyltransferase: tet(34).
- Xanthosine 5'-phosphate => Xanthosine. Xanthosine 5'-phosphate + H2O <=> Xanthosine + Orthophosphate (R02719, EC 3.1.3.5). Catalysed by 5'-nucleotidase: MTO69_14030; 5'/3'-nucleotidase: surE; 5'-nucleotidase / UDP-sugar diphosphatase: ushA.
- Xanthosine <=> Xanthine. Xanthosine + Orthophosphate <=> Xanthine + alpha-D-Ribose 1-phosphate (R02297, EC 2.4.2.1). Catalysed by purine-nucleoside phosphorylase: deoD; purine/pyrimidine-nucleoside phosphorylase: MTO69_17575.
- ATP => AMP. ATP + H2O <=> AMP + Diphosphate (R00087, EC 3.6.1.9). Catalysed by nucleoside triphosphate diphosphatase: mazG.
- ATP => dATP. ATP + Formate <=> dATP + CO2 + H2O (R11634, EC 1.1.98.6). Catalysed by ribonucleoside-triphosphate reductase (formate): nrdD (MTO69_13755).
- GTP => GMP. GTP + H2O <=> GMP + Diphosphate (R00426, EC 3.6.1.9). Catalysed by nucleoside triphosphate diphosphatase: mazG.
- GTP => dGTP. GTP + Formate <=> dGTP + CO2 + H2O (R11633, EC 1.1.98.6). Catalysed by ribonucleoside-triphosphate reductase (formate): nrdD.
- UTP => UMP. UTP + H2O <=> UMP + Diphosphate (R00662, EC 3.6.1.9). Catalysed by nucleoside triphosphate diphosphatase: mazG.
- UTP => dUTP. UTP + Formate <=> dUTP + CO2 + H2O (R11635, EC 1.1.98.6). Catalysed by ribonucleoside-triphosphate reductase (formate): nrdD.
- CTP => CMP. CTP + H2O <=> CMP + Diphosphate (R00515, EC 3.6.1.9). Catalysed by nucleoside triphosphate diphosphatase: mazG.
- CTP => dCTP. CTP + Formate <=> dCTP + CO2 + H2O (R11636, EC 1.1.98.6). Catalysed by ribonucleoside-triphosphate reductase (formate): nrdD.
- Guanosine <=> GMP. ATP + Guanosine <=> ADP + GMP (R01228, EC 2.7.1.73). Catalysed by inosine kinase: MTO69_08200, MTO69_14310.
- XTP => Xanthosine 5'-phosphate. XTP + H2O <=> Xanthosine 5'-phosphate + Diphosphate (R02720, EC 3.6.1.66). Catalysed by XTP/dITP diphosphohydrolase: MTO69_11850.
- dIDP <=> dITP. ATP + dIDP <=> ADP + dITP (R03530, EC 2.7.4.6). Catalysed by nucleoside-diphosphate kinase: ndk.
- dITP => 2'-Deoxyinosine 5'-phosphate. dITP + H2O <=> 2'-Deoxyinosine 5'-phosphate + Diphosphate (R03531, EC 3.6.1.66). Catalysed by XTP/dITP diphosphohydrolase: MTO69_11850.
- 2'-Deoxyinosine 5'-phosphate => Deoxyinosine. 2'-Deoxyinosine 5'-phosphate + H2O <=> Deoxyinosine + Orthophosphate (R12958, EC 3.1.3.5, 3.1.3.89). Catalysed by 5'-nucleotidase: MTO69_14030; 5'/3'-nucleotidase: surE; 5'-deoxynucleotidase: yfbR; 5'-nucleotidase / UDP-sugar diphosphatase: ushA.
- Deoxyinosine <=> Hypoxanthine. Deoxyinosine + Orthophosphate <=> Hypoxanthine + 2-Deoxy-D-ribose 1-phosphate (R02748, EC 2.4.2.1). Catalysed by purine-nucleoside phosphorylase: deoD.
- XTP => XDP. XTP + H2O <=> XDP + Orthophosphate (R12589, EC 3.6.1.73). Catalysed by inosine/xanthosine triphosphatase: yjjX (MTO69_10915).
- ITP => IDP. ITP + H2O <=> IDP + Orthophosphate (R00719, EC 3.6.1.73). Catalysed by inosine/xanthosine triphosphatase: yjjX.
- IDP <=> ITP. ATP + IDP <=> ADP + ITP (R00722, EC 2.7.4.6). Catalysed by nucleoside-diphosphate kinase: ndk.
- dAMP <=> dADP. ATP + dAMP <=> ADP + dADP (R01547, EC 2.7.4.3). Catalysed by adenylate kinase: adk, MTO69_18520.
- dAMP => Deoxyadenosine. dAMP + H2O <=> Deoxyadenosine + Orthophosphate (R02088, EC 3.1.3.5, 3.1.3.89). Catalysed by 5'-nucleotidase: MTO69_14030; 5'/3'-nucleotidase: surE; 5'-deoxynucleotidase: yfbR; 5'-nucleotidase / UDP-sugar diphosphatase: ushA.
- Deoxyadenosine => Deoxyinosine. Deoxyadenosine + H2O <=> Deoxyinosine + Ammonia (R02556, EC 3.5.4.4). Catalysed by adenosine deaminase: add.
- Deoxyadenosine <=> Adenine. Deoxyadenosine + Orthophosphate <=> Adenine + 2-Deoxy-D-ribose 1-phosphate (R02557, EC 2.4.2.1). Catalysed by purine-nucleoside phosphorylase: deoD.

Modules complete in this genome
- Adenine ribonucleotide biosynthesis, IMP => ADP,ATP (M00049)
- Guanine ribonucleotide biosynthesis, IMP => GDP,GTP (M00050)
- Pyrimidine ribonucleotide biosynthesis, UMP => UDP/UTP,CDP/CTP (M00052)
- Deoxyribonucleotide biosynthesis, ADP/GDP/CDP/UDP => dATP/dGTP/dCTP/dUTP (M00053)
- Guanine ribonucleotide degradation, GMP => Urate (M00959)
- Adenine ribonucleotide degradation, AMP => Urate (M00958)
